One subsystem of SRR9206081.asm1 (Gibbons-Lab/2021_microbiome_course_data), a genome-scale metabolic model of an organism or community that the file does not name: 7 reactions and 4 genes.
The model file names no subsystems; reactions are grouped by the subsystem or pathway that their identifiers have in BiGG, VMH, KEGG or MetaCyc, so a group may be only a fragment of its pathway.

1. Fatty acid  CoA ligase  hexadecanoate, EC 6.2.1.3
   ATP + CoA + Hexadecanoate (n-C16:0) -> AMP + Palmitoyl-CoA (n-C16:0CoA) + Diphosphate  (cytosol)
   Genes: k141_125_41 or k141_125_71 or k141_49_140 or k141_99_50

2. Fatty acid  CoA ligase  hexadecenoate
   ATP + CoA + Hexadecenoate (n-C16:1) -> AMP + Hexadecenoyl-CoA (n-C16:1CoA) + Diphosphate  (cytosol)
   Genes: k141_125_41 or k141_125_71 or k141_49_140 or k141_99_50

3. Fatty acid  CoA ligase  octadecanoate, EC 6.2.1.3
   ATP + CoA + Octadecanoate (n-C18:0) -> AMP + Diphosphate + Stearoyl-CoA (n-C18:0CoA)  (cytosol)
   Genes: k141_125_41 or k141_125_71 or k141_49_140 or k141_99_50

4. Fatty acid  CoA ligase  octadecenoate
   ATP + CoA + Octadecenoate (n-C18:1) -> AMP + Octadecenoyl-CoA (n-C18:1CoA) + Diphosphate  (cytosol)
   Genes: k141_125_41 or k141_125_71 or k141_49_140 or k141_99_50

5. Fatty-acid--CoA ligase
   ATP + CoA + Vaccenic acid -> AMP + Diphosphate + Vaccenyl coenzyme A  (cytosol)
   Genes: k141_125_41 or k141_49_140 or k141_99_50

6. Linoleic acid:CoA ligase (AMP-forming), EC 6.2.1.3
   ATP + CoA + Linoleic acid (all cis C18:2) n-6 -> AMP + Linoleic coenzyme A + Diphosphate  (cytosol)
   Genes: k141_125_41 or k141_125_71 or k141_49_140 or k141_99_50

7. Fatty-acid--CoA ligase (octanoate), EC 6.2.1.3
   ATP + CoA + Octanoate (n-C8:0) -> AMP + Octanoyl-CoA (n-C8:0CoA) + Diphosphate  (cytosol)
   Genes: k141_125_41 or k141_125_71 or k141_49_140 or k141_99_50

Subsystem: Fatty acid activation